# Cardiolipin Biosynthesis CL(18:2(9Z,12Z)/20:5(5Z,8Z,11Z,14Z,17Z)/16:0/20:5(5Z,8Z,11Z,14Z,17Z)) (SMP0658360)

Organism: Rattus norvegicus
Category: Metabolite Pathway / Metabolic

## Summary
Cardiolipin (CL) is an important component of the inner mitochondrial membrane where it constitutes about 20% of the total lipid composition. It is essential for the optimal function of numerous enzymes that are involved in mitochondrial energy metabolism (Wikipedia). Cardiolipin biosynthesis occurs mainly in the mitochondria, but there also exists an alternative synthesis route for CDP-diacylglycerol that takes place in the endoplasmic reticulum. This second route may supplement this pathway. All membrane-localized enzymes are coloured dark green in the image. First, dihydroxyacetone phosphate (or glycerone phosphate) from glycolysis is used by the cytosolic enzyme glycerol-3-phosphate dehydrogenase [NAD(+)] to synthesize sn-glycerol 3-phosphate. Second, the mitochondrial outer membrane enzyme glycerol-3-phosphate acyltransferase esterifies an acyl-group to the sn-1 position of sn-glycerol 3-phosphate to form 1-acyl-sn-glycerol 3-phosphate (lysophosphatidic acid or LPA). Third, the enzyme 1-acyl-sn-glycerol-3-phosphate acyltransferase converts LPA into phosphatidic acid (PA or 1,2-diacyl-sn-glycerol 3-phosphate) by esterifying an acyl-group to the sn-2 position of the glycerol backbone. PA is then transferred to the inner mitochondrial membrane to continue cardiolipin synthesis. Fourth, magnesium-dependent phosphatidate cytidylyltransferase catalyzes the conversion of PA into CDP-diacylglycerol. Fifth, CDP-diacylglycerol--glycerol-3-phosphate 3-phosphatidyltransferase synthesizes phosphatidylglycerophosphate (PGP). Sixth, phosphatidylglycerophosphatase and protein-tyrosine phosphatase dephosphorylates PGP to form phosphatidylglycerol (PG). Last, cardiolipin synthase catalyzes the synthesis of cardiolipin by transferring a phosphatidyl group from a second CDP-diacylglycerol to PG. It requires a divalent metal cation cofactor.

## References
PMID 15057822, PMID 22673903, PMID 15489334, PMID 15632090